One subsystem of KBase model GCF_001620305.1, a genome-scale metabolic model of Rhodococcoides fascians D188: 19 reactions and 19 genes.
The model file names no subsystems; reactions are grouped by the subsystem or pathway that their identifiers have in BiGG, VMH, KEGG or MetaCyc, so a group may be only a fragment of its pathway.

1. L-arogenate:NADP+ oxidoreductase, EC 1.3.1.78, 1.3.1.79
   NADP + Pretyrosine → NADPH + CO2 + L-Tyrosine  (cytosol)
   Genes: A3L23_RS11190
   KEGG R00733

2. ATP:shikimate 3-phosphotransferase, EC 2.7.1.71
   ATP + Shikimate ⇌ ADP + H+ + 3-phosphoshikimate  (cytosol)
   Genes: A3L23_RS21640
   KEGG R02412

3. Phosphoenolpyruvate:3-phosphoshikimate 5-O-(1-carboxyvinyl)-transferase, EC 2.5.1.19
   Phosphoenolpyruvate + 3-phosphoshikimate ⇌ Phosphate + 5-O--1-Carboxyvinyl-3-phosphoshikimate  (cytosol)
   Genes: A3L23_RS00110
   KEGG R03460

4. 5-O-(1-Carboxyvinyl)-3-phosphoshikimate phosphate-lyase (chorismate-forming), EC 4.2.3.5
   5-O--1-Carboxyvinyl-3-phosphoshikimate → Phosphate + Chorismate  (cytosol)
   Genes: A3L23_RS21645
   KEGG R01714

5. Chorismate pyruvate-lyase (amino-accepting), EC 4.1.3.27
   L-Glutamine + Chorismate → Pyruvate + L-Glutamate + H+ + Anthranilate  (cytosol)
   Genes: A3L23_RS19820 and A3L23_RS09055
   KEGG R00986

6. N-(5-Phospho-D-ribosyl)anthranilate:pyrophosphate phosphoribosyl-transferase, EC 2.4.2.18
   Anthranilate + PRPP → PPi + H+ + N-5-phosphoribosyl-anthranilate  (cytosol)
   Genes: A3L23_RS19280
   KEGG R01073

7. N-(5-Phospho-beta-D-ribosyl)anthranilate ketol-isomerase, EC 5.3.1.24
   N-5-phosphoribosyl-anthranilate → 1-(2-carboxyphenylamino)-1-deoxyribulose 5-phosphate  (cytosol)
   KEGG R03509

8. 1-(2-Carboxyphenylamino)-1-deoxy-D-ribulose-5-phosphate carboxy-lyase(cyclizing), EC 4.1.1.48
   H+ + 1-(2-carboxyphenylamino)-1-deoxyribulose 5-phosphate → H2O + CO2 + Indoleglycerol phosphate  (cytosol)
   Genes: A3L23_RS19830
   KEGG R03508

9. (1S,2R)-1-C-(indol-3-yl)glycerol 3-phosphate D-glyceraldehyde-3-phosphate-lyase, EC 4.1.2.8, 4.2.1.20
   Indoleglycerol phosphate ⇌ Glyceraldehyde3-phosphate + indol  (cytosol)
   Genes: A3L23_RS19835 and A3L23_RS19840
   KEGG R02340

10. L-serine hydro-lyase (adding indole; L-tryptophan-forming), EC 4.2.1.122, 4.2.1.20
   L-Serine + indol → H2O + L-Tryptophan  (cytosol)
   Genes: A3L23_RS19835 and A3L23_RS19840
   KEGG R00674

11. chorismate pyruvate-lyase (amino-accepting; anthranilate-forming), EC 4.1.3.27
   NH3 + Chorismate → H2O + Pyruvate + H+ + Anthranilate  (cytosol)
   Genes: A3L23_RS19820 and A3L23_RS09055
   KEGG R00985

12. Chorismate pyruvatemutase, EC 5.4.99.5
   Chorismate → Prephenate  (cytosol)
   KEGG R01715

13. prephenate hydro-lyase (decarboxylating; phenylpyruvate-forming), EC 4.2.1.51, 4.2.1.91
   H+ + Prephenate → H2O + CO2 + Phenylpyruvate  (cytosol)
   Genes: A3L23_RS09810
   KEGG R01373

14. L-arogenate:2-oxoglutarate aminotransferase, EC 2.6.1.57, 2.6.1.78
   Oxaloacetate + Pretyrosine ⇌ L-Aspartate + Prephenate  (cytosol)
   Genes: A3L23_RS10330
   KEGG R01731

15. Shikimate:NADP+ 3-oxidoreductase, EC 1.1.1.25, 1.1.1.282
   NADP + Shikimate ⇌ NADPH + H+ + 3-Dehydroshikimate  (cytosol)
   Genes: A3L23_RS21655 or A3L23_RS18325 or A3L23_RS16025
   KEGG R02413

16. Phosphoenolpyruvate:D-erythrose-4-phosphate C-(1-carboxyvinyl)transferase (phosphate hydrolysing, 2-carboxy-2-oxoethyl-forming), EC 2.5.1.54, 4.1.2.15
   H2O + Phosphoenolpyruvate + D-Erythrose4-phosphate → Phosphate + DAHP  (cytosol)
   Genes: A3L23_RS19365 and A3L23_RS03670
   KEGG R01826

17. 2-Dehydro-3-deoxy-D-arabino-heptonate 7-phosphate phosphate-lyase (cyclyzing), EC 4.2.3.4
   DAHP → Phosphate + 5-Dehydroquinate  (cytosol)
   Genes: A3L23_RS21635
   KEGG R03083

18. 3-Dehydroquinate hydro-lyase, EC 4.2.1.10
   5-Dehydroquinate → H2O + 3-Dehydroshikimate  (cytosol)
   Genes: A3L23_RS14635
   KEGG R03084

19. L-arogenate:NAD+ oxidoreductase, EC 1.3.1.43, 1.3.1.79
   NAD + Pretyrosine → NADH + CO2 + L-Tyrosine  (cytosol)
   Genes: A3L23_RS11190
   KEGG R00732

Genes: A3L23_RS19835, A3L23_RS19840, A3L23_RS11190, A3L23_RS21640, A3L23_RS21635, A3L23_RS19820, A3L23_RS09055, A3L23_RS21655, A3L23_RS18325, A3L23_RS16025, A3L23_RS09810, A3L23_RS21645, A3L23_RS10330, A3L23_RS19280, A3L23_RS00110, A3L23_RS14635, A3L23_RS19365, A3L23_RS03670, A3L23_RS19830

Subsystem: Phenylalanine, tyrosine and tryptophan biosynthesis